One subsystem of AGORA2 Acinetobacter baumannii OIFC099, a genome-scale metabolic model of Acinetobacter baumannii OIFC099, version 2.01: 182 reactions and 24 genes (part 1 of 2).

reaction | equation | compartment | EC | gene rule | PMID
14-methyl-hexa-decanoyl-ACP[acyl-carrier-protein] transferase | 14-methyl-hexa-decanoyl-ACP + CoA <-> acyl carrier protein + fa12coa,Anteiso-C17:0 CoA Anteisoheptadecanoyl-CoA | cytosol | 2.3.1.180 | ACIN5099_RS11695 or ACIN5099_RS16600 | -
2-methylbutanoyl-CoA[acyl-carrier-protein] transferase | 2-methylbutanoyl-CoA(4-) + acyl carrier protein <-> 2-methylbutanoyl-ACP,2-methylbutyryl-ACP + CoA | cytosol | 2.3.1.180 | ACIN5099_RS11695 or ACIN5099_RS16600 | -
12-methyl-tetra-decanoyl-ACP[acyl-carrier-protein] transferase | 12-methyl-tetra-decanoyl-ACP + CoA <-> acyl carrier protein + fa4coa,Anteiso-C15:0 CoA Anteisopentadecanoyl-CoA | cytosol | 2.3.1.180 | ACIN5099_RS11695 or ACIN5099_RS16600 | -
2-methylpropionyl-CoA[acyl-carrier-protein] transferase | acyl carrier protein + isobutyryl-CoA(4-) <-> 2-methylpropionyl-ACP,isobutyryl-ACP + CoA | cytosol | 2.3.1.180 | ACIN5099_RS16600 or ACIN5099_RS11695 | -
14-methyl-pentadecanoyl-ACP[acyl-carrier-protein] transferase | 14-methyl-pentadecanoyl-ACP + CoA <-> acyl carrier protein + fa6coa,Iso-C16:0 CoA Isohexadecanoyl-CoA | cytosol | 2.3.1.180 | ACIN5099_RS16600 or ACIN5099_RS11695 | -
15-methyl-hexa-decanoyl-ACP[acyl-carrier-protein] transferase | 15-methyl-hexa-decanoyl-ACP + CoA <-> acyl carrier protein + fa11coa, Iso-C17:0 CoA Isoheptadecanoyl-CoA | cytosol | 2.3.1.180 | ACIN5099_RS11695 or ACIN5099_RS16600 | -
13-methyl-tetra-decanoyl-ACP[acyl-carrier-protein] transferase | 13-methyl-tetra-decanoyl-ACP + CoA <-> acyl carrier protein + fa3coa,Iso-C15:0 CoA Isopentadecanoyl-CoA | cytosol | 2.3.1.180 | ACIN5099_RS11695 or ACIN5099_RS16600 | -
12-methyl-tridecanoyl-ACP[acyl-carrier-protein] transferase | 12-methyl-tridecanoyl-ACP + CoA <-> acyl carrier protein + fa1coa,Iso-C14:0 CoA Isotetradecanoyl-CoA | cytosol | 2.3.1.180 | ACIN5099_RS16600 or ACIN5099_RS11695 | -
3-methylbutanoyl-CoA[acyl-carrier-protein] transferase | acyl carrier protein + Isovaleryl-CoA <-> 3-methylbutanoyl-ACP,isovaleryl-ACP + CoA | cytosol | 2.3.1.180 | ACIN5099_RS11695 or ACIN5099_RS16600 | -
hexadecanoyl-ACP[acyl-carrier-protein] transferase | CoA + Palmitoyl-ACP (n-C16:0ACP) <-> acyl carrier protein + Palmitoyl-CoA (n-C16:0CoA) | cytosol | 2.3.1.180 | ACIN5099_RS16600 or ACIN5099_RS11695 | -
stearyl-ACP[acyl-carrier-protein] transferase | CoA + Octadecanoyl-ACP (n-C18:0ACP) <-> acyl carrier protein + Stearoyl-CoA (n-C18:0CoA) | cytosol | 2.3.1.180 | ACIN5099_RS16600 or ACIN5099_RS11695 | -
tetradecanoyl-ACP[acyl-carrier-protein] transferase | CoA + Myristoyl-ACP (n-C14:0ACP) <-> acyl carrier protein + Tetradecanoyl-CoA (n-C14:0CoA) | cytosol | 2.3.1.180 | ACIN5099_RS16600 or ACIN5099_RS11695 | -
myristoyl-1-acylglycerol-3-phosphate O-acyltransferase | 1-tetradecanoyl-sn-glycerol 3-phosphate + Tetradecanoyl-CoA (n-C14:0CoA) -> CoA + 1,2-ditetradecanoyl-sn-glycerol 3-phosphate | cytosol | 2.3.1.51 | ACIN5099_RS22200 or ACIN5099_RS10940 | -
CDP-diacylglycerol synthetase (n-C14:0) | CTP + H+ + 1,2-ditetradecanoyl-sn-glycerol 3-phosphate -> CDP-1,2-ditetradecanoylglycerol + Diphosphate | cytosol | 2.7.7.41 | ACIN5099_RS06810 | -
Phosphatidylglycerol synthase (n-C14:0) | CDP-1,2-ditetradecanoylglycerol + Glycerol 3-phosphate -> CMP + H+ + Phosphatidylglycerophosphate (ditetradecanoyl, n-C14:0) | cytosol | 2.7.8.5 | ACIN5099_RS13555 | -
phosphatidylglycerol phosphate phosphatase (n-C14:0) | H2O + Phosphatidylglycerophosphate (ditetradecanoyl, n-C14:0) -> Phosphatidylglycerol (ditetradecanoyl, n-C14:0) + phosphate | cytosol | 3.1.3.27 | ACIN5099_RS0104060 | -
myristoyl-cardiolipin synthase | 2 Phosphatidylglycerol (ditetradecanoyl, n-C14:0) <-> cardiolipin (tetratetradecanoyl, n-C14:0) + Glycerol | cytosol | 2.7.8.- | ACIN5099_RS10600 or ACIN5099_RS10935 | -
palmitoyl-cardiolipin synthase | 2 Phosphatidylglycerol (dihexadecanoyl, n-C16:0) <-> cardiolipin (tetrahexadecanoyl, n-C16:0) + Glycerol | cytosol | 2.7.8.- | ACIN5099_RS10935 or ACIN5099_RS10600 | -
stearoyl-cardiolipin synthase | 2 Phosphatidylglycerol (dioctadecanoyl, n-C18:0) <-> cardiolipin (tetraoctadecanoyl, n-C18:0) + Glycerol | cytosol | 2.7.8.- | ACIN5099_RS10935 or ACIN5099_RS10600 | -
anteisopentadecanoyl-cardiolipin synthase | 2 Phosphatidylglycerol (12-methyl-tetradecanoyl, anteiso-C15) <-> cardiolipin (12-methyl-tetradecanoyl, anteiso-C15) + Glycerol | cytosol | 2.7.8.- | ACIN5099_RS10935 or ACIN5099_RS10600 | -
anteisoheptadecanoyl-cardiolipin synthase | 2 Phosphatidylglycerol (14-methyl-hexadecanoyl, anteiso-C17) <-> cardiolipin (14-methyl-hexadecanoyl, anteiso-C17) + Glycerol | cytosol | 2.7.8.- | ACIN5099_RS10600 or ACIN5099_RS10935 | -
isotetradecanoyl-cardiolipin synthase | 2 Phosphatidylglycerol (12-methyltridecanoyl, iso-C14) <-> cardiolipin (12-methyl-tridecanoyl, iso-C14) + Glycerol | cytosol | 2.7.8.- | ACIN5099_RS10600 or ACIN5099_RS10935 | -
isopentadecanoyl-cardiolipin synthase | 2 Phosphatidylglycerol (13-methyltetradecanoyl, iso-C15) <-> cardiolipin (13-methyl-tetradecanoyl, iso-C15) + Glycerol | cytosol | 2.7.8.- | ACIN5099_RS10935 or ACIN5099_RS10600 | -
isohexadecanoyl-cardiolipin synthase | 2 Phosphatidylglycerol (14-methylpentadecanoyl, iso-C16) <-> cardiolipin (14-methyl-pentadecanoyl, iso-C16) + Glycerol | cytosol | 2.7.8.- | ACIN5099_RS10935 or ACIN5099_RS10600 | -
isoheptadecanoyl-cardiolipin synthase | 2 Phosphatidylglycerol (15-methyl-hexadecanoyl, iso-C17) <-> cardiolipin (15-methyl-hexadecanoyl, iso-C17) + Glycerol | cytosol | 2.7.8.- | ACIN5099_RS10935 or ACIN5099_RS10600 | -
Glycerol Kinase | ATP + Glycerol -> ADP + Glycerol 3-phosphate + H+ | cytosol | 2.7.1.30 | ACIN5099_RS10775 | -
glycerol-3-phosphate acyltransferase (C12:0) | Dodecanoyl-ACP (n-C12:0ACP) + Glycerol 3-phosphate -> 1-acyl-sn-glycerol 3-phosphate(2-) + acyl carrier protein | cytosol | 2.3.1.15 | ACIN5099_RS04935 | -
1-tetradecanoyl-sn-glycerol 3-phosphate O-acyltransferase (n-C12:0) | 1-acyl-sn-glycerol 3-phosphate(2-) + Dodecanoyl-ACP (n-C12:0ACP) -> acyl carrier protein + 1,2-didodecanoyl-sn-glycerol 3-phosphate | cytosol | 2.3.1.51 | ACIN5099_RS10940 or ACIN5099_RS22200 | -
CDP-diacylglycerol synthetase (n-C12:0) | CTP + H+ + 1,2-didodecanoyl-sn-glycerol 3-phosphate -> CDP-1,2-didodecanoylglycerol + Diphosphate | cytosol | 2.7.7.41 | ACIN5099_RS06810 | -
Phosphatidylglycerol synthase (n-C12:0) | CDP-1,2-didodecanoylglycerol + Glycerol 3-phosphate -> CMP + H+ + Phosphatidylglycerophosphate (didodecanoyl, n-C12:0) | cytosol | 2.7.8.5 | ACIN5099_RS13555 | -
phosphatidylglycerol phosphate phosphatase (n-C14:0) | H2O + Phosphatidylglycerophosphate (didodecanoyl, n-C12:0) -> Phosphatidylglycerol (didodecanoyl, n-C12:0) + phosphate | cytosol | 3.1.3.27 | ACIN5099_RS0104060 | -
Phosphatidylserine syntase (n-C12:0) | CDP-1,2-didodecanoylglycerol + L-serine -> CMP + H+ + phosphatidylserine (didodecanoyl, n-C12:0) | cytosol | 2.7.8.8 | ACIN5099_RS15160 | -
Phosphatidylserine decarboxylase (n-C12:0) | H+ + phosphatidylserine (didodecanoyl, n-C12:0) -> CO2 + phosphatidylethanolamine (didodecanoyl, n-C12:0) | cytosol | 4.1.1.65 | ACIN5099_RS10020 | -
Lysophospholipase L1 (2-acylglycerophosphotidate, n-C12:0) | 1-acyl-sn-glycerol 3-phosphate(2-) + H2O -> laurate + Glycerol 3-phosphate + H+ | cytosol | 3.1.1.5 | ACIN5099_RS15480 or ACIN5099_RS17370 or ACIN5099_RS17165 or ACIN5099_RS06565 | -
glycerol-3-phosphate acyltransferase (C14:0) | Glycerol 3-phosphate + Myristoyl-ACP (n-C14:0ACP) -> 1-tetradecanoyl-sn-glycerol 3-phosphate + acyl carrier protein | cytosol | 2.3.1.15 | ACIN5099_RS04935 | -
1-tetradecanoyl-sn-glycerol 3-phosphate O-acyltransferase (n-C14:0) | 1-tetradecanoyl-sn-glycerol 3-phosphate + Myristoyl-ACP (n-C14:0ACP) -> acyl carrier protein + 1,2-ditetradecanoyl-sn-glycerol 3-phosphate | cytosol | 2.3.1.51 | ACIN5099_RS22200 or ACIN5099_RS10940 | -
Lysophospholipase L1 (2-acylglycerophosphotidate, n-C14:0) | 1-tetradecanoyl-sn-glycerol 3-phosphate + H2O -> Glycerol 3-phosphate + H+ + tetradecanoate (n-C14:0) | cytosol | 3.1.1.5 | ACIN5099_RS17165 or ACIN5099_RS06565 or ACIN5099_RS15480 or ACIN5099_RS17370 | -
glycerol-3-phosphate acyltransferase (C14:1) | Glycerol 3-phosphate + cis-tetradec-7-enoyl-[acyl-carrier protein] (n-C14:1) -> 1-tetradec-7-enoyl-sn-glycerol 3-phosphate + acyl carrier protein | cytosol | 2.3.1.15 | ACIN5099_RS04935 | -
1-tetradec-7-enoyl-sn-glycerol 3-phosphate O-acyltransferase (n-C14:1) | 1-tetradec-7-enoyl-sn-glycerol 3-phosphate + cis-tetradec-7-enoyl-[acyl-carrier protein] (n-C14:1) -> acyl carrier protein + 1,2-ditetradec-7-enoyl-sn-glycerol 3-phosphate | cytosol | 2.3.1.51 | ACIN5099_RS10940 or ACIN5099_RS22200 | -
CDP-diacylglycerol synthetase (n-C14:1) | CTP + H+ + 1,2-ditetradec-7-enoyl-sn-glycerol 3-phosphate -> CDP-1,2-ditetradec-7-enoylglycerol + Diphosphate | cytosol | 2.7.7.41 | ACIN5099_RS06810 | -
Phosphatidylglycerol synthase (n-C14:1) | CDP-1,2-ditetradec-7-enoylglycerol + Glycerol 3-phosphate -> CMP + H+ + Phosphatidylglycerophosphate (ditetradec-7-enoyl, n-C14:1) | cytosol | 2.7.8.5 | ACIN5099_RS13555 | -
phosphatidylglycerol phosphate phosphatase (n-C14:1) | H2O + Phosphatidylglycerophosphate (ditetradec-7-enoyl, n-C14:1) -> Phosphatidylglycerol (ditetradec-7-enoyl, n-C14:1) + phosphate | cytosol | 3.1.3.27 | ACIN5099_RS0104060 | -
Phosphatidylserine syntase (n-C14:1) | CDP-1,2-ditetradec-7-enoylglycerol + L-serine -> CMP + H+ + phosphatidylserine (ditetradec-7-enoyl, n-C14:1) | cytosol | 2.7.8.8 | ACIN5099_RS15160 | -
Phosphatidylserine decarboxylase (n-C14:1) | H+ + phosphatidylserine (ditetradec-7-enoyl, n-C14:1) -> CO2 + phosphatidylethanolamine (ditetradec-7-enoyl, n-C14:1) | cytosol | 4.1.1.65 | ACIN5099_RS10020 | -
Lysophospholipase L1 (2-acylglycerophosphotidate, n-C14:1) | 1-tetradec-7-enoyl-sn-glycerol 3-phosphate + H2O -> Glycerol 3-phosphate + H+ + tetradecenoate (n-C14:1) | cytosol | 3.1.1.5 | ACIN5099_RS06565 or ACIN5099_RS17165 or ACIN5099_RS15480 or ACIN5099_RS17370 | -
glycerol-3-phosphate acyltransferase (C16:0) | Glycerol 3-phosphate + Palmitoyl-ACP (n-C16:0ACP) -> 1-hexadecanoyl-sn-glycerol 3-phosphate + acyl carrier protein | cytosol | 2.3.1.15 | ACIN5099_RS04935 | -
palmitoyl-1-acylglycerol-3-phosphate O-acyltransferase | 1-hexadecanoyl-sn-glycerol 3-phosphate + Palmitoyl-CoA (n-C16:0CoA) -> CoA + 1,2-dihexadecanoyl-sn-glycerol 3-phosphate | cytosol | 2.3.1.51 | ACIN5099_RS10940 or ACIN5099_RS22200 | -
CDP-diacylglycerol synthetase (n-C16:0) | CTP + H+ + 1,2-dihexadecanoyl-sn-glycerol 3-phosphate -> CDP-1,2-dihexadecanoylglycerol + Diphosphate | cytosol | 2.7.7.41 | ACIN5099_RS06810 | -
Phosphatidylglycerol synthase (n-C16:0) | CDP-1,2-dihexadecanoylglycerol + Glycerol 3-phosphate -> CMP + H+ + Phosphatidylglycerophosphate (dihexadecanoyl, n-C16:0) | cytosol | 2.7.8.5 | ACIN5099_RS13555 | -
phosphatidylglycerol phosphate phosphatase (n-C16:0) | H2O + Phosphatidylglycerophosphate (dihexadecanoyl, n-C16:0) -> Phosphatidylglycerol (dihexadecanoyl, n-C16:0) + phosphate | cytosol | 3.1.3.27 | ACIN5099_RS0104060 | -
Phosphatidylserine syntase (n-C16:0) | CDP-1,2-dihexadecanoylglycerol + L-serine -> CMP + H+ + phosphatidylserine (dihexadecanoyl, n-C16:0) | cytosol | 2.7.8.8 | ACIN5099_RS15160 | -
Phosphatidylserine decarboxylase (n-C16:0) | H+ + phosphatidylserine (dihexadecanoyl, n-C16:0) -> CO2 + phosphatidylethanolamine (dihexadecanoyl, n-C16:0) | cytosol | 4.1.1.65 | ACIN5099_RS10020 | -
1-hexadecanoyl-sn-glycerol 3-phosphate O-acyltransferase (n-C16:0) | 1-hexadecanoyl-sn-glycerol 3-phosphate + Palmitoyl-ACP (n-C16:0ACP) -> acyl carrier protein + 1,2-dihexadecanoyl-sn-glycerol 3-phosphate | cytosol | 2.3.1.51 | ACIN5099_RS22200 or ACIN5099_RS10940 | -
Lysophospholipase L1 (2-acylglycerophosphotidate, n-C16:0) | 1-hexadecanoyl-sn-glycerol 3-phosphate + H2O -> Glycerol 3-phosphate + H+ + Hexadecanoate (n-C16:0) | cytosol | 3.1.1.5 | ACIN5099_RS17165 or ACIN5099_RS06565 or ACIN5099_RS17370 or ACIN5099_RS15480 | -
glycerol-3-phosphate acyltransferase (C16:1) | Glycerol 3-phosphate + cis-hexadec-9-enoyl-[acyl-carrier protein] (n-C16:1) -> 1-hexadec-9-enoyl-sn-glycerol 3-phosphate + acyl carrier protein | cytosol | 2.3.1.15 | ACIN5099_RS04935 | -
1-hexadec-7-enoyl-sn-glycerol 3-phosphate O-acyltransferase (n-C16:1) | 1-hexadec-9-enoyl-sn-glycerol 3-phosphate + cis-hexadec-9-enoyl-[acyl-carrier protein] (n-C16:1) -> acyl carrier protein + 1,2-dihexadec-9-enoyl-sn-glycerol 3-phosphate | cytosol | 2.3.1.51 | ACIN5099_RS10940 or ACIN5099_RS22200 | -
CDP-diacylglycerol synthetase (n-C16:1) | CTP + H+ + 1,2-dihexadec-9-enoyl-sn-glycerol 3-phosphate -> CDP-1,2-dihexadec-9-enoylglycerol + Diphosphate | cytosol | 2.7.7.41 | ACIN5099_RS06810 | -
Phosphatidylglycerol synthase (n-C16:1) | CDP-1,2-dihexadec-9-enoylglycerol + Glycerol 3-phosphate -> CMP + H+ + Phosphatidylglycerophosphate (dihexadec-9-enoyl, n-C16:1) | cytosol | 2.7.8.5 | ACIN5099_RS13555 | -
phosphatidylglycerol phosphate phosphatase (n-C16:1) | H2O + Phosphatidylglycerophosphate (dihexadec-9-enoyl, n-C16:1) -> Phosphatidylglycerol (dihexadec-9-enoyl, n-C16:1) + phosphate | cytosol | 3.1.3.27 | ACIN5099_RS0104060 | -
Phosphatidylserine syntase (n-C16:1) | CDP-1,2-dihexadec-9-enoylglycerol + L-serine -> CMP + H+ + phosphatidylserine (dihexadec-9-enoyl, n-C16:1) | cytosol | 2.7.8.8 | ACIN5099_RS15160 | -
Phosphatidylserine decarboxylase (n-C16:1) | H+ + phosphatidylserine (dihexadec-9-enoyl, n-C16:1) -> CO2 + phosphatidylethanolamine (dihexadec-9enoyl, n-C16:1) | cytosol | 4.1.1.65 | ACIN5099_RS10020 | -
Lysophospholipase L1 (2-acylglycerophosphotidate, n-C16:1) | 1-hexadec-9-enoyl-sn-glycerol 3-phosphate + H2O -> Glycerol 3-phosphate + H+ + Hexadecenoate (n-C16:1) | cytosol | 3.1.1.5 | ACIN5099_RS17165 or ACIN5099_RS06565 or ACIN5099_RS15480 or ACIN5099_RS17370 | -
glycerol-3-phosphate acyltransferase (C18:0) | Glycerol 3-phosphate + Octadecanoyl-ACP (n-C18:0ACP) -> 1-octadecanoyl-sn-glycerol 3-phosphate + acyl carrier protein | cytosol | 2.3.1.15 | ACIN5099_RS04935 | -
stearoyl-1-acylglycerol-3-phosphate O-acyltransferase | 1-octadecanoyl-sn-glycerol 3-phosphate + Stearoyl-CoA (n-C18:0CoA) -> CoA + 1,2-dioctadecanoyl-sn-glycerol 3-phosphate | cytosol | 2.3.1.51 | ACIN5099_RS10940 or ACIN5099_RS22200 | -
CDP-diacylglycerol synthetase (n-C18:0) | CTP + H+ + 1,2-dioctadecanoyl-sn-glycerol 3-phosphate -> CDP-1,2-dioctadecanoylglycerol + Diphosphate | cytosol | 2.7.7.41 | ACIN5099_RS06810 | -
Phosphatidylglycerol synthase (n-C18:0) | CDP-1,2-dioctadecanoylglycerol + Glycerol 3-phosphate -> CMP + H+ + Phosphatidylglycerophosphate (dioctadecanoyl, n-C18:0) | cytosol | 2.7.8.5 | ACIN5099_RS13555 | -
phosphatidylglycerol phosphate phosphatase (n-C18:0) | H2O + Phosphatidylglycerophosphate (dioctadecanoyl, n-C18:0) -> Phosphatidylglycerol (dioctadecanoyl, n-C18:0) + phosphate | cytosol | 3.1.3.27 | ACIN5099_RS0104060 | -
Phosphatidylserine syntase (n-C18:0) | CDP-1,2-dioctadecanoylglycerol + L-serine -> CMP + H+ + phosphatidylserine (dioctadecanoyl, n-C18:0) | cytosol | 2.7.8.8 | ACIN5099_RS15160 | -
Phosphatidylserine decarboxylase (n-C18:0) | H+ + phosphatidylserine (dioctadecanoyl, n-C18:0) -> CO2 + phosphatidylethanolamine (dioctadecanoyl, n-C18:0) | cytosol | 4.1.1.65 | ACIN5099_RS10020 | -
1-octadecanoyl-sn-glycerol 3-phosphate O-acyltransferase (n-C18:0) | 1-octadecanoyl-sn-glycerol 3-phosphate + Octadecanoyl-ACP (n-C18:0ACP) -> acyl carrier protein + 1,2-dioctadecanoyl-sn-glycerol 3-phosphate | cytosol | 2.3.1.51 | ACIN5099_RS10940 or ACIN5099_RS22200 | -
Lysophospholipase L1 (2-acylglycerophosphotidate, n-C18:0) | 1-octadecanoyl-sn-glycerol 3-phosphate + H2O -> Glycerol 3-phosphate + H+ + octadecanoate (n-C18:0) | cytosol | 3.1.1.5 | ACIN5099_RS06565 or ACIN5099_RS17165 or ACIN5099_RS17370 or ACIN5099_RS15480 | -
glycerol-3-phosphate acyltransferase (C18:1) | Glycerol 3-phosphate + cis-octadec-11-enoyl-[acyl-carrier protein] (n-C18:1) -> 1-octadec-11-enoyl-sn-glycerol 3-phosphate + acyl carrier protein | cytosol | 2.3.1.15 | ACIN5099_RS04935 | -
1-octadec-7-enoyl-sn-glycerol 3-phosphate O-acyltransferase (n-C18:1) | 1-octadec-11-enoyl-sn-glycerol 3-phosphate + cis-octadec-11-enoyl-[acyl-carrier protein] (n-C18:1) -> acyl carrier protein + 1,2-dioctadec-11-enoyl-sn-glycerol 3-phosphate | cytosol | 2.3.1.51 | ACIN5099_RS22200 or ACIN5099_RS10940 | -
CDP-diacylglycerol synthetase (n-C18:1) | CTP + H+ + 1,2-dioctadec-11-enoyl-sn-glycerol 3-phosphate -> CDP-1,2-dioctadec-11-enoylglycerol + Diphosphate | cytosol | 2.7.7.41 | ACIN5099_RS06810 | -
Phosphatidylglycerol synthase (n-C18:1) | CDP-1,2-dioctadec-11-enoylglycerol + Glycerol 3-phosphate -> CMP + H+ + Phosphatidylglycerophosphate (dioctadec-11-enoyl, n-C18:1) | cytosol | 2.7.8.5 | ACIN5099_RS13555 | -
phosphatidylglycerol phosphate phosphatase (n-C18:1) | H2O + Phosphatidylglycerophosphate (dioctadec-11-enoyl, n-C18:1) -> Phosphatidylglycerol (dioctadec-11-enoyl, n-C18:1) + phosphate | cytosol | 3.1.3.27 | ACIN5099_RS0104060 | -
Phosphatidylserine syntase (n-C18:1) | CDP-1,2-dioctadec-11-enoylglycerol + L-serine -> CMP + H+ + phosphatidylserine (dioctadec-11-enoyl, n-C18:1) | cytosol | 2.7.8.8 | ACIN5099_RS15160 | -
Phosphatidylserine decarboxylase (n-C18:1) | H+ + phosphatidylserine (dioctadec-11-enoyl, n-C18:1) -> CO2 + phosphatidylethanolamine (dioctadec-11-enoyl, n-C18:1) | cytosol | 4.1.1.65 | ACIN5099_RS10020 | -
Lysophospholipase L1 (2-acylglycerophosphotidate, n-C18:1) | 1-octadec-11-enoyl-sn-glycerol 3-phosphate + H2O -> Glycerol 3-phosphate + H+ + octadecenoate (n-C18:1) | cytosol | 3.1.1.5 | ACIN5099_RS17165 or ACIN5099_RS06565 or ACIN5099_RS17370 or ACIN5099_RS15480 | -
anteisopentadecanoyl-glycerol-3-phosphate O-acyltransferase | fa4coa,Anteiso-C15:0 CoA Anteisopentadecanoyl-CoA + Glycerol 3-phosphate + H+ -> 1-anteisopentadecanoyl-sn-glycerol 3-phosphate (12-methyl-tetradecanoyl, anteiso-C15) + CoA | cytosol | 2.3.1.15 | ACIN5099_RS04935 | -
anteisopentadecanoyl-1-acylglycerol-3-phosphate O-acyltransferase | 1-anteisopentadecanoyl-sn-glycerol 3-phosphate (12-methyl-tetradecanoyl, anteiso-C15) + fa4coa,Anteiso-C15:0 CoA Anteisopentadecanoyl-CoA -> CoA + H+ + 1,2-dianteisopentadecanoyl-sn-glycerol 3-phosphate (12-methyl-tetradecanoyl, anteiso-C15) | cytosol | 2.3.1.51 | ACIN5099_RS22200 or ACIN5099_RS10940 | -
anteisopentadecanoyl-phosphatidate cytidylyltransferase | CTP + H+ + 1,2-dianteisopentadecanoyl-sn-glycerol 3-phosphate (12-methyl-tetradecanoyl, anteiso-C15) -> CDP-1,2-dianteisopentadecanoylglycerol (12-methyl-tetradecanoyl, anteiso-C15) + Diphosphate | cytosol | 2.7.7.41 | ACIN5099_RS06810 | -
anteisopentadecanoyl-CDPdiacylglycerolsn-glycerol-3-phosphate 3-phosphatidyltransferase | CDP-1,2-dianteisopentadecanoylglycerol (12-methyl-tetradecanoyl, anteiso-C15) + Glycerol 3-phosphate -> CMP + H+ + Phosphatidylglycerophosphate (12-methyl-tetradecanoyl, anteiso-C15) | cytosol | 2.7.8.5 | ACIN5099_RS13555 | -
anteisopentadecanoyl-Phosphatidylglycerophosphate phosphohydrolase | H2O + Phosphatidylglycerophosphate (12-methyl-tetradecanoyl, anteiso-C15) -> Phosphatidylglycerol (12-methyl-tetradecanoyl, anteiso-C15) + phosphate | cytosol | 3.1.3.27 | ACIN5099_RS0104060 | -
anteisopentadecanoyl-CDPdiacylglycerol-serine O-phosphatidyltransferase | CDP-1,2-dianteisopentadecanoylglycerol (12-methyl-tetradecanoyl, anteiso-C15) + L-serine -> CMP + H+ + Phosphatidylserine (12-methyl-tetradecanoyl, anteiso-C15) | cytosol | 2.7.8.8 | ACIN5099_RS15160 | -
anteisopentadecanoyl-phosphatidylserine decarboxylase | H+ + Phosphatidylserine (12-methyl-tetradecanoyl, anteiso-C15) -> CO2 + Phosphatidylethanolamine (12-methyl-tetradecanoyl, anteiso-C15) | cytosol | 4.1.1.65 | ACIN5099_RS10020 | -
anteisoheptadecanoyl-glycerol-3-phosphate O-acyltransferase | fa12coa,Anteiso-C17:0 CoA Anteisoheptadecanoyl-CoA + Glycerol 3-phosphate -> 1-anteisoheptadecanoyl-sn-glycerol 3-phosphate (14-methyl-hexadecanoyl, anteiso-C17) + CoA | cytosol | 2.3.1.15 | ACIN5099_RS04935 | -
anteisoheptadecanoyl-1-acylglycerol-3-phosphate O-acyltransferase | 1-anteisoheptadecanoyl-sn-glycerol 3-phosphate (14-methyl-hexadecanoyl, anteiso-C17) + fa12coa,Anteiso-C17:0 CoA Anteisoheptadecanoyl-CoA -> CoA + 1,2-dianteisoheptadecanoyl-sn-glycerol 3-phosphate (14-methyl-hexadecanoyl, anteiso-C17) | cytosol | 2.3.1.51 | ACIN5099_RS10940 or ACIN5099_RS22200 | -
anteisoheptadecanoyl-phosphatidate cytidylyltransferase | CTP + H+ + 1,2-dianteisoheptadecanoyl-sn-glycerol 3-phosphate (14-methyl-hexadecanoyl, anteiso-C17) -> CDP-1,2-dianteisoheptadecanoylglycerol (14-methyl-hexadecanoyl, anteiso-C17) + Diphosphate | cytosol | 2.7.7.41 | ACIN5099_RS06810 | -
anteisoheptadecanoyl-CDPdiacylglycerolsn-glycerol-3-phosphate 3-phosphatidyltransferase | CDP-1,2-dianteisoheptadecanoylglycerol (14-methyl-hexadecanoyl, anteiso-C17) + Glycerol 3-phosphate -> CMP + H+ + Phosphatidylglycerophosphate (14-methyl-hexadecanoyl, anteiso-C17) | cytosol | 2.7.8.5 | ACIN5099_RS13555 | -
anteisoheptadecanoyl-Phosphatidylglycerophosphate phosphohydrolase | H2O + Phosphatidylglycerophosphate (14-methyl-hexadecanoyl, anteiso-C17) -> Phosphatidylglycerol (14-methyl-hexadecanoyl, anteiso-C17) + phosphate | cytosol | 3.1.3.27 | ACIN5099_RS0104060 | -
anteisoheptadecanoyl-CDPdiacylglycerol-serine O-phosphatidyltransferase | CDP-1,2-dianteisoheptadecanoylglycerol (14-methyl-hexadecanoyl, anteiso-C17) + L-serine -> CMP + H+ + Phosphatidylserine (14-methyl-hexadecanoyl, anteiso-C17) | cytosol | 2.7.8.8 | ACIN5099_RS15160 | -
anteisoheptadecanoyl-phosphatidylserine decarboxylase | H+ + Phosphatidylserine (14-methyl-hexadecanoyl, anteiso-C17) -> CO2 + Phosphatidylethanolamine (14-methyl-hexadecanoyl, anteiso-C17) | cytosol | 4.1.1.65 | ACIN5099_RS10020 | -
isotetradecanoyl-glycerol-3-phosphate O-acyltransferase | Glycerol 3-phosphate + H+ + fa1coa,Iso-C14:0 CoA Isotetradecanoyl-CoA -> 1-isotetradecanoyl-sn-glycerol 3-phosphate (12-methyl-tridecanoyl, iso-C14) + CoA | cytosol | 2.3.1.15 | ACIN5099_RS04935 | -
isotetradecanoyl-1-acylglycerol-3-phosphate O-acyltransferase | 1-isotetradecanoyl-sn-glycerol 3-phosphate (12-methyl-tridecanoyl, iso-C14) + fa1coa,Iso-C14:0 CoA Isotetradecanoyl-CoA -> CoA + H+ + 1,2-diisotetradecanoyl-sn-glycerol 3-phosphate (12-methyl-tridecanoyl, iso-C14) | cytosol | 2.3.1.51 | ACIN5099_RS10940 or ACIN5099_RS22200 | -

Subsystem: Glycerophospholipid metabolism